Valine, leucine and isoleucine degradation in an organism or community that the file does not name
Subsystem of 459 (emmaatlls/git_repository_emma), a genome-scale metabolic model of an organism or community that the file does not name. It holds 9 reactions and 18 genes.
The model file names no subsystems; reactions are grouped by the subsystem or pathway that their identifiers have in BiGG, VMH, KEGG or MetaCyc, so a group may be only a fragment of its pathway.

- 2-Methylprop-2-enoyl-CoA + H2O -> (S)-3-Hydroxyisobutyryl-CoA in the cytosol. 3-hydroxyacyl-CoA dehydratase (3-hydroxyisobutyryl-CoA) (mitochondria) (EC 4.2.1.17), encoded by FOINLA_01096 or FOINLA_01172 or FOINLA_02522 or FOINLA_02953 or FOINLA_03471.
- Trans-2-Methylbut-2-enoyl-CoA + H2O -> (S)-3-Hydroxy-2-methylbutyryl-CoA in the cytosol. 2 Methylprop 2 enoyl CoA  2 Methylbut 2 enoyl CoA (EC 4.2.1.17), encoded by FOINLA_01096 or FOINLA_01172 or FOINLA_02522 or FOINLA_02953 or FOINLA_03471 or FOINLA_05235.
- (S)-3-Hydroxy-2-methylbutyryl-CoA + Nicotinamide adenine dinucleotide <-> 2-Methyl-3-acetoacetyl-CoA + H+ + Nicotinamide adenine dinucleotide - reduced in the cytosol. 3 hydroxyacyl CoA dehydrogenase  2 Methylacetoacetyl CoA (EC 1.1.1.178, 1.1.1.35), encoded by FOINLA_03803 or FOINLA_06977.
- 2-Methyl-3-acetoacetyl-CoA + Coenzyme A -> Acetyl-CoA + Propanoyl-CoA in the cytosol. 2-Methylacetyl-CoA thiolase (EC 2.3.1.16, 2.3.1.9), encoded by FOINLA_02481 or FOINLA_03121.
- 3-Methylbut-2-enoyl-CoA + ATP + Bicarbonate -> 3-Methylglutaconyl-CoA + ADP + H+ + Phosphate in the cytosol. Methylcrotonoyl-CoA carboxylase (EC 6.4.1.4), encoded by FOINLA_06255 and FOINLA_06257.
- 3-Methylglutaconyl-CoA + H2O <-> Hydroxymethylglutaryl CoA in the cytosol. Methylglutaconyl-CoA hydratase (EC 4.2.1.18), encoded by FOINLA_06259.
- 4-Methyl-2-oxopentanoate + Coenzyme A + Nicotinamide adenine dinucleotide <-> CO2 + Isovaleryl-CoA + Nicotinamide adenine dinucleotide - reduced in the cytosol. 2-oxoisovalerate dehydrogenase (acylating; 4-methyl-2-oxopentaoate) (EC 1.2.1.25), encoded by FOINLA_06450 or (FOINLA_02173 and FOINLA_02174 and FOINLA_02175 and FOINLA_02176).
- 3-Methyl-2-oxobutanoate + Coenzyme A + Nicotinamide adenine dinucleotide -> CO2 + Isobutyryl-CoA + Nicotinamide adenine dinucleotide - reduced in the cytosol. 2-oxoisovalerate dehydrogenase (acylating; 3-methyl-2-oxobutanoate) (EC 1.2.1.25), encoded by FOINLA_06450 or (FOINLA_02173 and FOINLA_02174 and FOINLA_02175 and FOINLA_02176).
- (S)-3-Methyl-2-oxopentanoate + Coenzyme A + Nicotinamide adenine dinucleotide -> 2-Methylbutanoyl-CoA + CO2 + Nicotinamide adenine dinucleotide - reduced in the cytosol. 2-oxoisovalerate dehydrogenase (acylating; 3-methyl-2-oxopentanoate) (EC 1.2.1.25), encoded by FOINLA_06450 or (FOINLA_02173 and FOINLA_02174 and FOINLA_02175 and FOINLA_02176).

Genes: FOINLA_01096, FOINLA_01172, FOINLA_02522, FOINLA_02953, FOINLA_03471, FOINLA_05235, FOINLA_03803, FOINLA_06977, FOINLA_02481, FOINLA_03121, FOINLA_06255, FOINLA_06257, FOINLA_06259, FOINLA_06450, FOINLA_02173, FOINLA_02174, FOINLA_02175, FOINLA_02176